A KEGG organism pathway
Organism: Chlamydia trachomatis D/SotonD6 (Prokaryotes > Bacteria > Chlamydiota > Chlamydia)
The steps and any description are KEGG's general ones. This genome's genes are matched to them by orthology.

Genes:
* SOTOND6_00786: 16S ribosomal RNA [K01977]
* SOTOND6_00799: 16S ribosomal RNA [K01977]
* SOTOND6_00787: 23S ribosomal RNA [K01980]
* SOTOND6_00800: 23S ribosomal RNA [K01980]
* SOTOND6_00788: 5S ribosomal RNA [K01985]
* SOTOND6_00801: 5S ribosomal RNA [K01985]
* SOTOND6_00100: 30S ribosomal protein S1 [K02945]
* SOTOND6_00723: 30S ribosomal protein S2 [K02967]
* SOTOND6_00553: 30S ribosomal protein S3 [K02982]
* SOTOND6_00662: 30S ribosomal protein S4 [K02986]
* SOTOND6_00543: 30S ribosomal protein S5 [K02988]
* SOTOND6_00854: 30S ribosomal protein S6 [K02990]
* SOTOND6_00461: 30S ribosomal protein S7 [K02992]
* SOTOND6_00546: 30S ribosomal protein S8 [K02994]
* SOTOND6_00128: 30S ribosomal protein S9 [K02996]
* SOTOND6_00459: 30S ribosomal protein S10 [K02946]
* SOTOND6_00539: 30S ribosomal protein S11 [K02948]
* SOTOND6_00462: 30S ribosomal protein S12 [K02950]
* SOTOND6_00540: 30S ribosomal protein S13 [K02952]
* SOTOND6_00839: 30S ribosomal protein S14 [K02954]
* SOTOND6_00900: 30S ribosomal protein S15 [K02956]
* SOTOND6_00028: 30S ribosomal protein S16 [K02959]
* SOTOND6_00550: 30S ribosomal protein S17 [K02961]
* SOTOND6_00855: 30S ribosomal protein S18 [K02963]
* SOTOND6_00555: 30S ribosomal protein S19 [K02965]
* SOTOND6_00653: 30S ribosomal protein S20 [K02968]
* SOTOND6_00358: 30S ribosomal protein S21 [K02970]
* SOTOND6_00327: 50S ribosomal protein L1 [K02863]
* SOTOND6_00556: 50S ribosomal protein L2 [K02886]
* SOTOND6_00559: 50S ribosomal protein L3 [K02906]
* SOTOND6_00558: 50S ribosomal protein L4 [K02926]
* SOTOND6_00547: 50S ribosomal protein L5 [K02931]
* SOTOND6_00545: 50S ribosomal protein L6 [K02933]
* SOTOND6_00856: 50S ribosomal protein L9 [K02939]
* SOTOND6_00326: 50S ribosomal protein L10 [K02864]
* SOTOND6_00328: 50S ribosomal protein L11 [K02867]
* SOTOND6_00325: 50S ribosomal protein L7/L12 [K02935]
* SOTOND6_00127: 50S ribosomal protein L13 [K02871]
* SOTOND6_00549: 50S ribosomal protein L14 [K02874]
* SOTOND6_00542: 50S ribosomal protein L15 [K02876]
* SOTOND6_00552: 50S ribosomal protein L16 [K02878]
* SOTOND6_00537: 50S ribosomal protein L17 [K02879]
* SOTOND6_00544: 50S ribosomal protein L18 [K02881]
* SOTOND6_00030: 50S ribosomal protein L19 [K02884]
* SOTOND6_00891: 50S ribosomal protein L20 [K02887]
* SOTOND6_00440: 50S ribosomal protein L21 [K02888]
* SOTOND6_00554: 50S ribosomal protein L22 [K02890]
* SOTOND6_00557: 50S ribosomal protein L23 [K02892]
* SOTOND6_00548: 50S ribosomal protein L24 [K02895]
* SOTOND6_00852: 50S ribosomal protein L25/general stress protein Ctc [K02897]
* SOTOND6_00439: 50S ribosomal protein L27 [K02899]
* SOTOND6_00088: 50S ribosomal protein L28 [K02902]
* SOTOND6_00551: 50S ribosomal protein L29 [K02904]
* SOTOND6_00024: 50S ribosomal protein L31 type B [K02909]
* SOTOND6_00864: 50S ribosomal protein L32 [K02911]
* SOTOND6_00154: 50S ribosomal protein L33 [K02913]
* SOTOND6_00890: 50S ribosomal protein L35 [K02916]
* SOTOND6_00838: 50S ribosomal protein L36 [K02919]

The pathway described above: Ribosome - Chlamydia trachomatis D/SotonD6
KEGG pathway ctrt03010
Class: Genetic Information Processing > Translation
